Carbohydrates and related molecules in an organism or community that the file does not name
Subsystem of SRR9275250.asm1 (Gibbons-Lab/2021_microbiome_course_data), a genome-scale metabolic model of an organism or community that the file does not name. It holds 13 reactions and 6 genes.
The model file names no subsystems; reactions are grouped by the subsystem or pathway that their identifiers have in BiGG, VMH, KEGG or MetaCyc, so a group may be only a fragment of its pathway.

1. Aldehyde dehydrogenase  propanal  NAD (ALDD3)
   H2O + NAD+ + Propanal -> 2 H+ + NADH + Propionate (n-C3:0)  (cytosol)
   Genes: k141_28_18
   MetaNetX MNXR95751

2. Aldehyde dehydrogenase  aminoacetaldehyde  NAD (ALDD31_1)
   Aminoacetaldehyde C2H5NO + H2O + NAD+ -> Glycine + 2 H+ + NADH  (cytosol)
   Genes: k141_28_18
   MetaNetX MNXR95752

3. Aldehyde dehydrogenase  methylmalonate semialdehyde  NAD (ALDD4x)
   H2O + S Methylmalonate semialdehyde + NAD+ -> 2 H+ + Methylmalonate + NADH  (cytosol)
   Genes: k141_28_18
   MetaNetX MNXR95756

4. Aldehyde dehydrogenase  hexanal  NAD (ALDD6), EC 1.2.1.3, 1.2.1.36, 1.2.1.48, 1.2.1.5
   H2O + Hexanal + NAD+ -> 2 H+ + Hexanoate (n-C6:0) + NADH  (cytosol)
   Genes: k141_28_18
   MetaNetX MNXR95758

5. Arabinose reductase (ARABRr), EC 1.1.1.2, 1.1.1.21
   L-Arabinose + H+ + NADPH <-> L Arabinitol + NADP+  (cytosol)
   Genes: k141_30_6
   MetaNetX MNXR95911

6. Beta glucosidase  cellobiose (BG_CELLB), EC 3.2.1.21, 3.2.1.74
   Cellobiose + H2O -> 2 D-Glucose  (extracellular space)
   Genes: k141_17_89
   KEGG R00306, R06104; MetaNetX MNXR96241

7. Beta glucosidase  methyl alpha D glucoside (BG_MADG), EC 3.2.1.21
   H2O + Alpha Methyl D glucoside -> D-Glucose + Methanol  (extracellular space)
   Genes: k141_17_89
   MetaNetX MNXR142673

8. Beta glucosidase (BG_MBDG), EC 3.2.1.21
   H2O + Beta Methylglucoside -> D-Glucose + Methanol  (extracellular space)
   Genes: k141_17_89
   MetaNetX MNXR96248

9. Alpha N arabinofuranosidase (LAAF)
   Alpha L Arabinan + 3 H2O -> 3 L-Arabinose  (extracellular space)
   Genes: k141_13_57
   MetaNetX MNXR100955

10. Methyl cis aconitase (MCA)
   2-Methylcitrate <-> Methylisocitrate  (cytosol)
   MetaNetX MNXR95385

11. Maltodextrin glucosidase  dextrin (MLTG6)
   Dextrin + 2 H2O -> 2 D-Glucose  (cytosol)
   Genes: k141_28_41
   MetaNetX MNXR101624

12. Salicin 6 phosphate glucohydrolase (S6PG), EC 3.2.1.86
   H2O + Salicin 6-phosphate -> 2 Hydroxymethyl phenol + D-Glucose 6-phosphate  (cytosol)
   Genes: k141_17_89
   MetaNetX MNXR95104

13. Tartrate decarboxylase (TARTDC), EC 4.1.1.73
   H+ + L-tartrate -> CO2 + (R)-Glycerate  (cytosol)
   Genes: k141_32_10
   Rhea 13317, 13318; KEGG R01751; MetaNetX MNXR104719

Genes: k141_28_18, k141_30_6, k141_17_89, k141_13_57, k141_28_41, k141_32_10